Galactose metabolism in Caldicellulosiruptor bescii DSM 6725
Subsystem of KBase model GCF_000022325.1, a genome-scale metabolic model of Caldicellulosiruptor bescii DSM 6725. It holds 9 reactions and 11 genes.
The model file names no subsystems; reactions are grouped by the subsystem or pathway that their identifiers have in BiGG, VMH, KEGG or MetaCyc, so a group may be only a fragment of its pathway.

reaction | equation | compartment | EC | gene rule | PMID
ATP:D-tagatose-6-phosphate 1-phosphotransferase | ATP + D-Tagatose 6-phosphate <-> ADP + H+ + D-Tagatose 1,6-biphosphate | cytosol | 2.7.1.11, 2.7.1.144, 2.7.1.56 | pfkB [ATHE_RS00715] or (ATHE_RS09170 and pfkA [ATHE_RS06320]) | -
UDPglucose 4-epimerase | UDP-glucose <-> UDP-galactose | cytosol | 5.1.3.2 | galE [ATHE_RS04710] and ATHE_RS05740 | -
UDP-D-galactopyranose furanomutase | UDP-galactose <-> UDP-D-galacto-1,4-furanose | cytosol | 5.4.99.9 | ATHE_RS09145 | -
UTP:alpha-D-galactose-1-phosphate uridylyltransferase | UTP + D-Galactose 1-phosphate <-> PPi + UDP-galactose | cytosol | 2.7.7.10 | galT [ATHE_RS04700] | -
a-galactosidase (stachyose) | H2O + Stachyose -> Galactose + Melitose | cytosol | 3.2.1.22 | ATHE_RS02310 and ATHE_RS10185 and melA [ATHE_RS05525] | -
melibiose galactohydrolase | H2O + Melibiose <-> D-Glucose + Galactose | cytosol | 3.2.1.22 | ATHE_RS02310 and ATHE_RS10185 and melA [ATHE_RS05525] | -
ATP:D-galactose 1-phosphotransferase | ATP + Galactose <-> ADP + H+ + D-Galactose 1-phosphate | cytosol | 2.7.1.6 | ATHE_RS04705 | -
Raffinose galactohydrolase | H2O + Melitose -> Sucrose + Galactose | cytosol | 3.2.1.22 | ATHE_RS02310 and ATHE_RS10185 and melA [ATHE_RS05525] | -
rxn03838 | H2O + Manninotriose -> Galactose + Melibiose | cytosol | 3.2.1.22 | ATHE_RS02310 and ATHE_RS10185 and melA [ATHE_RS05525] | -

Genes: pfkB, ATHE_RS09170, pfkA, galE, ATHE_RS05740, ATHE_RS09145, ATHE_RS02310, ATHE_RS10185, melA, galT, ATHE_RS04705